Sulfur cycle - Pungitius pungitius (ninespine stickleback)
KEGG pathway ppug01320
Organism: Pungitius pungitius (ninespine stickleback) (Eukaryotes > Animals > Fishes > other Teleostei)
The steps and any description are KEGG's general ones. This genome's genes are matched to them by orthology.
Class: Pathway map

Sulfur is one of the six most common chemical elements CHNOPS that constitute living organisms. This map shows a biogeochemical cycle of sulfur compounds and how different microorganisms are responsible for chemical transformations under different environments including atmospheric, hydrospheric and lithospheric environments. Details of chemical reactions and responsible enzymes are shown in map00920 for Sulfur metabolism. Here chemical transformations are represented by KEGG modules, including sulfur reduction from elemental sulfur to hydrogen sulfide by sulfur-reducing bacteria and archaea, sulfide oxidation from hydrogen sulfide to elemental sulfur by sulfur-oxidizing phototrophs, sulfur oxidataion from thiosulfate to sulfate by sulfur-oxidizing chemotrophs, dissimilatory sulfate reduction by sulfate-reducing bacteria and archaea, and assimilatory sulfate reduction by both prokaryotes and eukaryotes excluding animals.

Reactions
* Sulfate => Adenylyl sulfate. ATP + Sulfate <=> Diphosphate + Adenylyl sulfate (R00529, EC 2.7.7.4). Catalysed by 3'-phosphoadenosine 5'-phosphosulfate synthase: 119213977, papss1 (119218162).
* Adenylyl sulfate => 3'-Phosphoadenylyl sulfate. ATP + Adenylyl sulfate <=> ADP + 3'-Phosphoadenylyl sulfate (R00509, EC 2.7.1.25). Catalysed by 3'-phosphoadenosine 5'-phosphosulfate synthase: 119213977, papss1.
